Lactobacillus gallinarum DSM 10532 = JCM 2011 (Tjmoutinho/Lactobacillus): Terpenoid backbone biosynthesis
Organism: Lactobacillus gallinarum DSM 10532 = JCM 2011
9 reactions and 8 genes.
The model file names no subsystems; reactions are grouped by the subsystem or pathway that their identifiers have in BiGG, VMH, KEGG or MetaCyc, so a group may be only a fragment of its pathway.

- ATP + Mevalonic acid <=> ADP + H+ + 5-phosphomevalonate in the cytosol. ATP:(R)-mevalonate 5-phosphotransferase (EC 2.7.1.36), encoded by 1423748_._3_._peg_._1159 or 1423748_._3_._peg_._2021.
- ATP + H+ + 5-phosphomevalonate <=> ADP + 5-diphosphomevalonate in the cytosol. ATP:(R)-5-phosphomevalonate phosphotransferase (EC 2.7.4.2), encoded by 1423748_._3_._peg_._1161.
- ATP + 5-diphosphomevalonate => ADP + Phosphate + CO2 + Isopentenyldiphosphate in the cytosol. ATP:(R)-5-diphosphomevalonate carboxy-lyase (adding ATP; isopentenyl-diphosphate-forming) (EC 4.1.1.33), encoded by 1423748_._3_._peg_._1160.
- Isopentenyldiphosphate <=> DMAPP in the cytosol. Isopentenyl-diphosphate delta3-delta2-isomerase (EC 5.3.3.2), encoded by 1423748_._3_._peg_._1162.
- Isopentenyldiphosphate + DMAPP => PPi + H+ + Geranyldiphosphate in the cytosol. Dimethylallyl-diphosphate:isopentenyl-diphosphate (EC 2.5.1.1), encoded by 1423748_._3_._peg_._794.
- Isopentenyldiphosphate + Geranyldiphosphate => PPi + H+ + Farnesyldiphosphate in the cytosol. Geranyl-diphosphate:isopentenyl-diphosphate geranyltrans-transferase (EC 2.5.1.10), encoded by 1423748_._3_._peg_._794 or 1423748_._3_._peg_._794.
- 8 Isopentenyldiphosphate + Farnesyldiphosphate <=> 8 PPi + 8 H+ + Bactoprenyl diphosphate in the cytosol. Undecaprenyl diphosphate synthase (EC 2.5.1.31), encoded by 1423748_._3_._peg_._1742.
- 3 Isopentenyldiphosphate + Farnesyldiphosphate => 3 PPi + 3 H+ + all-trans-Hexaprenyl diphosphate in the cytosol. (2E,6E)-farnesyl-diphosphate:isopentenyl-diphosphate farnesyltranstransferase (adding 3 isopentenyl units) (EC 2.5.1.83), no gene assigned.
- 2 NAD + CoA + Mevalonic acid <=> 2 NADH + 2 H+ + HMG-CoA in the cytosol. (R)-Mevalonate:NAD+ oxidoreductase (CoA-acetylating) (EC 1.1.1.88), encoded by 1423748_._3_._peg_._1667.

Genes: 1423748_._3_._peg_._1162, 1423748_._3_._peg_._1160, 1423748_._3_._peg_._1159, 1423748_._3_._peg_._2021, 1423748_._3_._peg_._1667, 1423748_._3_._peg_._794, 1423748_._3_._peg_._1161, 1423748_._3_._peg_._1742